Pathway: Biosynthesis of secondary metabolites - Bacteriovorax stolpii (part 2 of 2)
KEGG pathway bsto01110
Organism: Bacteriovorax stolpii (Prokaryotes > Bacteria > Bdellovibrionota > Bacteriovorax)
Projected from a reference pathway through KEGG orthologs, so not all of it need apply to this organism.

[Further reactions]
Geranylgeranyl diphosphate <=> all-trans-Nonaprenyl diphosphate. Geranylgeranyl diphosphate + 5 Isopentenyl diphosphate <=> all-trans-Nonaprenyl diphosphate + 5 Diphosphate (R09251, EC 2.5.1.85). Catalysed by all-trans-nonaprenyl-diphosphate synthase: C0V70_09165.
Dimethylallyl diphosphate <=> tRNA containing 6-isopentenyladenosine. Dimethylallyl diphosphate + tRNA adenine <=> Diphosphate + tRNA containing 6-isopentenyladenosine (R01122, EC 2.5.1.75). Catalysed by tRNA dimethylallyltransferase: C0V70_14595.
Menaquinone <=> Menaquinol. Menaquinone + H+ + NADH <=> Menaquinol + NAD+ (R02964, EC 1.6.5.2). Catalysed by NAD(P)H dehydrogenase (quinone): C0V70_02960; NAD(P)H dehydrogenase (quinone): C0V70_12380.
2,3-Dihydroxybenzoate <=> Enterochelin. 6 ATP + 3 2,3-Dihydroxybenzoate + 3 L-Serine <=> Enterochelin + 6 AMP + 6 Diphosphate (R07644, EC 6.3.2.14). Catalysed by enterobactin synthetase component D / holo-[acyl-carrier protein] synthase: C0V70_13900.
Phylloquinol <=> Phylloquinone. Phylloquinone + NADH + H+ <=> Phylloquinol + NAD+ (R03816, EC 1.6.5.2). Catalysed by NAD(P)H dehydrogenase (quinone): C0V70_02960; NAD(P)H dehydrogenase (quinone): C0V70_12380.
L-Valine <=> 3-Methyl-2-oxobutanoic acid. L-Valine + H2O + NAD+ <=> 3-Methyl-2-oxobutanoic acid + Ammonia + NADH + H+ (R01434, EC 1.4.1.9). Catalysed by leucine dehydrogenase: C0V70_17195.
L-Isoleucine <=> (S)-3-Methyl-2-oxopentanoic acid. L-Isoleucine + NAD+ + H2O <=> (S)-3-Methyl-2-oxopentanoic acid + Ammonia + NADH + H+ (R02196, EC 1.4.1.9). Catalysed by leucine dehydrogenase: C0V70_17195.
2-Oxoglutarate <=> Succinyl-CoA. 2-Oxoglutarate + CoA + NAD+ <=> Succinyl-CoA + CO2 + NADH + H+ (R08549, EC 1.2.1.105). Catalysed by 2-oxoglutarate dehydrogenase E1 component: C0V70_12135; dihydrolipoyl dehydrogenase: lpdA; 2-oxoglutarate dehydrogenase E2 component (dihydrolipoamide succinyltransferase): C0V70_12130.
Uroporphyrinogen I <=> Coproporphyrinogen I. Uroporphyrinogen I <=> Coproporphyrinogen I + 4 CO2 (R04972, EC 4.1.1.37). Catalysed by uroporphyrinogen decarboxylase: C0V70_11215.
Heme <=> Heme O. Heme + H2O + trans,trans-Farnesyl diphosphate <=> Heme O + Diphosphate (R07411, EC 2.5.1.141). Catalysed by heme o synthase: cyoE (C0V70_01150).
3-Phospho-D-glycerate <=> 3-Phospho-D-glyceroyl phosphate. ATP + 3-Phospho-D-glycerate <=> ADP + 3-Phospho-D-glyceroyl phosphate (R01512, EC 2.7.2.3). Catalysed by phosphoglycerate kinase: pgk (C0V70_02625).
L-Serine <=> O-Phospho-L-serine. O-Phospho-L-serine + H2O <=> L-Serine + Orthophosphate (R00582, EC 3.1.3.3). Catalysed by phosphoserine phosphatase: serB (C0V70_10190).
O-Phospho-L-serine <=> 3-Phosphonooxypyruvate. O-Phospho-L-serine + 2-Oxoglutarate <=> 3-Phosphonooxypyruvate + L-Glutamate (R04173, EC 2.6.1.52). Catalysed by phosphoserine aminotransferase: C0V70_07655.
L-Serine <=> L-Cysteine. L-Serine + Hydrogen sulfide <=> L-Cysteine + H2O (R00891, EC 4.2.1.22). Catalysed by cystathionine beta-synthase: C0V70_16240.
L-Serine <=> L-Cystathionine. L-Serine + L-Homocysteine <=> L-Cystathionine + H2O (R01290, EC 4.2.1.22). Catalysed by cystathionine beta-synthase: C0V70_16240.
L-Cystathionine <=> L-Cysteine. L-Cystathionine + H2O <=> L-Cysteine + Ammonia + 2-Oxobutanoate (R01001, EC 4.4.1.1). Catalysed by cystathionine gamma-lyase: C0V70_16245.
L-Homocysteine <=> L-Methionine. 5-Methyltetrahydrofolate + L-Homocysteine <=> Tetrahydrofolate + L-Methionine (R00946, EC 2.1.1.13). Catalysed by 5-methyltetrahydrofolate--homocysteine methyltransferase: C0V70_01540.
2-Oxo-5-methylthiopentanoic acid <=> Homomethionine. 2-Oxo-5-methylthiopentanoic acid + L-Amino acid <=> Homomethionine + 2-Oxo acid (R08622, EC 2.6.1.-). Catalysed by branched-chain amino acid aminotransferase: C0V70_07055, C0V70_12190.
2-Phospho-D-glycerate <=> Phosphoenolpyruvate. 2-Phospho-D-glycerate <=> Phosphoenolpyruvate + H2O (R00658, EC 4.2.1.11). Catalysed by enolase 1/2/3: C0V70_10335.
2-Phospho-D-glycerate <=> 3-Phospho-D-glycerate (R01518, EC 5.4.2.12). Catalysed by 2,3-bisphosphoglycerate-independent phosphoglycerate mutase: C0V70_16405.
Ammonia <=> L-Glutamine. L-Glutamine + H2O <=> L-Glutamate + Ammonia (R00256, EC 3.5.1.2, 6.3.5.5). Catalysed by glutaminase: glsA (C0V70_12295); carbamoyl-phosphate synthase large subunit: carB; phosphoribosylformylglycinamidine synthase subunit PurQ / glutaminase: C0V70_06875.
L-Proline <=> (S)-1-Pyrroline-5-carboxylate. L-Proline + NAD+ <=> (S)-1-Pyrroline-5-carboxylate + NADH + H+ (R01248, EC 1.5.1.2). Catalysed by pyrroline-5-carboxylate reductase: C0V70_10740.
L-Proline <=> (S)-1-Pyrroline-5-carboxylate. L-Proline + NADP+ <=> (S)-1-Pyrroline-5-carboxylate + NADPH + H+ (R01251, EC 1.5.1.2). Catalysed by pyrroline-5-carboxylate reductase: C0V70_10740.
L-Proline <=> (S)-1-Pyrroline-5-carboxylate. L-Proline + Quinone <=> (S)-1-Pyrroline-5-carboxylate + Hydroquinone (R01253, EC 1.5.5.2). Catalysed by RHH-type transcriptional regulator, proline utilization regulon repressor / proline dehydrogenase / delta 1-pyrroline-5-carboxylate dehydrogenase: C0V70_10745.
ATP + Glycerol <=> ADP + sn-Glycerol 3-phosphate (R00847, EC 2.7.1.30). Catalysed by glycerol kinase: glpK (C0V70_18800).
Links D-Glyceraldehyde and D-Glycerate. D-Glyceraldehyde + NAD+ + H2O <=> D-Glycerate + NADH + H+ (R01752, EC 1.2.1.3). Catalysed by aldehyde dehydrogenase (NAD+): C0V70_05530.
CDP-diacylglycerol <=> Phosphatidylserine. CDP-diacylglycerol + L-Serine <=> CMP + Phosphatidylserine (R01800, EC 2.7.8.8). Catalysed by CDP-diacylglycerol---serine O-phosphatidyltransferase: pssA (C0V70_01285).
Phosphatidylserine <=> Phosphatidylethanolamine. Phosphatidylserine <=> Phosphatidylethanolamine + CO2 (R02055, EC 4.1.1.65). Catalysed by phosphatidylserine decarboxylase: C0V70_01280, C0V70_01510.
Phosphatidate <=> CDP-diacylglycerol. CTP + Phosphatidate <=> Diphosphate + CDP-diacylglycerol (R01799, EC 2.7.7.41). Catalysed by phosphatidate cytidylyltransferase: C0V70_01265, C0V70_14175.
Phosphatidate <=> 1-Acyl-sn-glycerol 3-phosphate. Phosphatidate + CoA <=> 1-Acyl-sn-glycerol 3-phosphate + Acyl-CoA (R02241, EC 2.3.1.51). Catalysed by 1-acyl-sn-glycerol-3-phosphate acyltransferase: C0V70_09315.
Phosphatidylcholine <=> (9Z,12Z,15Z)-Octadecatrienoic acid. Phosphatidylcholine + H2O <=> 1-Acyl-sn-glycero-3-phosphocholine + (9Z,12Z,15Z)-Octadecatrienoic acid (R07859, EC 3.1.1.4). Catalysed by phospholipase A1/A2: C0V70_11860, C0V70_13830.
Phosphatidylcholine <=> (9Z,12Z,15Z)-Octadecatrienoic acid. Phosphatidylcholine + H2O <=> 2-Acyl-sn-glycero-3-phosphocholine + (9Z,12Z,15Z)-Octadecatrienoic acid (R07860, EC 3.1.1.32). Catalysed by phospholipase A1/A2: C0V70_11860, C0V70_13830.
ADP <=> ATP. ATP + NDP <=> ADP + Nucleoside triphosphate (R00331, EC 2.7.4.6). Catalysed by nucleoside-diphosphate kinase: C0V70_07945.
S-Adenosylmethioninamine + Putrescine <=> Spermidine. S-Adenosylmethioninamine + Putrescine <=> 5'-Methylthioadenosine + Spermidine (R01920, EC 2.5.1.16). Catalysed by spermidine synthase: C0V70_00910, C0V70_02010, C0V70_13110.
sn-Glycerol 3-phosphate <=> Glycerone phosphate. sn-Glycerol 3-phosphate + NAD+ <=> Glycerone phosphate + NADH + H+ (R00842, EC 1.1.1.94). Catalysed by glycerol-3-phosphate dehydrogenase (NAD(P)+): gpsA (C0V70_06940).
sn-Glycerol 3-phosphate <=> Glycerone phosphate. sn-Glycerol 3-phosphate + NADP+ <=> Glycerone phosphate + NADPH + H+ (R00844, EC 1.1.1.94). Catalysed by glycerol-3-phosphate dehydrogenase (NAD(P)+): gpsA.
sn-Glycerol 3-phosphate <=> Glycerone phosphate. sn-Glycerol 3-phosphate + FAD <=> Glycerone phosphate + FADH2 (R00848, EC 1.1.5.3). Catalysed by glycerol-3-phosphate dehydrogenase: C0V70_08610.
sn-Glycerol 3-phosphate <=> 1-Acyl-sn-glycerol 3-phosphate. sn-Glycerol 3-phosphate + Acyl-CoA <=> 1-Acyl-sn-glycerol 3-phosphate + CoA (R00851, EC 2.3.1.15). Catalysed by glycerol-3-phosphate O-acyltransferase: C0V70_11175.
D-Ribulose 5-phosphate <=> D-Xylulose 5-phosphate (R01529, EC 5.1.3.1). Catalysed by ribulose-phosphate 3-epimerase: rpe (C0V70_18745).
2-Polyprenyl-6-methoxy-1,4-benzoquinone <=> 2-Polyprenyl-3-methyl-6-methoxy-1,4-benzoquinone. 2-Polyprenyl-6-methoxy-1,4-benzoquinone + S-Adenosyl-L-methionine <=> 2-Polyprenyl-3-methyl-6-methoxy-1,4-benzoquinone + S-Adenosyl-L-homocysteine (R08774). Catalysed by demethylmenaquinone methyltransferase / 2-methoxy-6-polyprenyl-1,4-benzoquinol methylase: C0V70_09160.
D-Fructose 6-phosphate <=> D-Fructose 1,6-bisphosphate. ATP + D-Fructose 6-phosphate <=> ADP + D-Fructose 1,6-bisphosphate (R00756, EC 2.7.1.11). Catalysed by 6-phosphofructokinase 1: pfkA (C0V70_16410).
D-Fructose 1,6-bisphosphate <=> Glycerone phosphate + D-Glyceraldehyde 3-phosphate (R01068, EC 4.1.2.13). Catalysed by fructose-bisphosphate aldolase, class II: C0V70_07365.
D-Glyceraldehyde 3-phosphate <=> Glycerone phosphate (R01015, EC 5.3.1.1). Catalysed by triosephosphate isomerase (TIM): C0V70_02665.
D-Glyceraldehyde 3-phosphate <=> 3-Phospho-D-glyceroyl phosphate. D-Glyceraldehyde 3-phosphate + Orthophosphate + NAD+ <=> 3-Phospho-D-glyceroyl phosphate + NADH + H+ (R01061, EC 1.2.1.12). Catalysed by glyceraldehyde 3-phosphate dehydrogenase (phosphorylating): gap (C0V70_02620).
D-Glyceraldehyde 3-phosphate + D-Fructose 6-phosphate <=> D-Erythrose 4-phosphate + D-Xylulose 5-phosphate. D-Fructose 6-phosphate + D-Glyceraldehyde 3-phosphate <=> D-Erythrose 4-phosphate + D-Xylulose 5-phosphate (R01067, EC 2.2.1.1). Catalysed by transketolase: C0V70_05665, C0V70_17780, C0V70_17785.
D-Glyceraldehyde 3-phosphate + Sedoheptulose 7-phosphate <=> D-Xylulose 5-phosphate + D-Ribose 5-phosphate. Sedoheptulose 7-phosphate + D-Glyceraldehyde 3-phosphate <=> D-Ribose 5-phosphate + D-Xylulose 5-phosphate (R01641, EC 2.2.1.1). Catalysed by transketolase: C0V70_05665, C0V70_17780, C0V70_17785.
D-Ribose 5-phosphate <=> 5-Phospho-alpha-D-ribose 1-diphosphate. ATP + D-Ribose 5-phosphate <=> AMP + 5-Phospho-alpha-D-ribose 1-diphosphate (R01049, EC 2.7.6.1). Catalysed by ribose-phosphate pyrophosphokinase: C0V70_18680.
D-Ribose 5-phosphate <=> D-Ribulose 5-phosphate (R01056, EC 5.3.1.6). Catalysed by ribose 5-phosphate isomerase B: rpiB (C0V70_16340).
D-Glyceraldehyde 3-phosphate + Sedoheptulose 7-phosphate <=> D-Erythrose 4-phosphate + D-Fructose 6-phosphate. Sedoheptulose 7-phosphate + D-Glyceraldehyde 3-phosphate <=> D-Erythrose 4-phosphate + D-Fructose 6-phosphate (R08575, EC 2.2.1.2). Catalysed by transaldolase: fsa (C0V70_11145).
2-Oxoadipate <=> Glutaryl-CoA. 2-Oxoadipate + CoA + NAD+ <=> Glutaryl-CoA + CO2 + NADH + H+ (R01933, EC 1.2.1.-). Catalysed by dihydrolipoyl dehydrogenase: lpdA; 2-oxoglutarate dehydrogenase E2 component (dihydrolipoamide succinyltransferase): C0V70_12130.
Glutaryl-CoA <=> Crotonoyl-CoA. Glutaryl-CoA + Electron-transferring flavoprotein <=> Crotonoyl-CoA + Reduced electron-transferring flavoprotein + CO2 (R02488, EC 1.3.8.6). Catalysed by glutaryl-CoA dehydrogenase: C0V70_12435.
S-Adenosyl-L-methionine <=> S-Adenosylmethioninamine. S-Adenosyl-L-methionine + H+ <=> S-Adenosylmethioninamine + CO2 (R00178, EC 4.1.1.50). Catalysed by S-adenosylmethionine decarboxylase: C0V70_13115.
L-Arginine <=> Agmatine. L-Arginine <=> Agmatine + CO2 (R00566, EC 4.1.1.19). Catalysed by arginine decarboxylase: C0V70_11080.
Agmatine <=> Putrescine. Agmatine + H2O <=> Putrescine + Urea (R01157, EC 3.5.3.11). Catalysed by agmatinase: C0V70_11760, C0V70_14045.
Propanoyl-CoA <=> (S)-Methylmalonyl-CoA. ATP + Propanoyl-CoA + HCO3- <=> ADP + Orthophosphate + (S)-Methylmalonyl-CoA (R01859, EC 6.4.1.3). Catalysed by propionyl-CoA carboxylase beta subunit: C0V70_17930.
Isocitrate <=> Oxalosuccinate. Isocitrate + NADP+ <=> Oxalosuccinate + NADPH + H+ (R01899, EC 1.1.1.42). Catalysed by isocitrate dehydrogenase: C0V70_03330.
Oxalosuccinate <=> 2-Oxoglutarate. Oxalosuccinate <=> 2-Oxoglutarate + CO2 (R00268, EC 1.1.1.42). Catalysed by isocitrate dehydrogenase: C0V70_03330.
D-Glucose 1-phosphate <=> alpha-D-Glucose 6-phosphate (R00959, EC 5.4.2.2). Catalysed by phosphoglucomutase: C0V70_07040.
alpha-D-Glucose 6-phosphate <=> beta-D-Glucose 6-phosphate (R02739, EC 5.3.1.9). Catalysed by glucose-6-phosphate isomerase: C0V70_14580.
alpha-D-Glucose 6-phosphate <=> beta-D-Fructose 6-phosphate (R02740, EC 5.3.1.9). Catalysed by glucose-6-phosphate isomerase: C0V70_14580.
alpha-D-Glucose 6-phosphate <=> D-Fructose 6-phosphate (R13199, EC 5.3.1.9). Catalysed by glucose-6-phosphate isomerase: C0V70_14580.
D-Glucose 1-phosphate <=> D-Glucose 6-phosphate (R08639, EC 5.4.2.2). Catalysed by phosphoglucomutase: C0V70_07040.
D-Glucose 6-phosphate <=> D-Fructose 6-phosphate (R00771, EC 5.3.1.9). Catalysed by glucose-6-phosphate isomerase: C0V70_14580.
1D-myo-Inositol 3-phosphate <=> myo-Inositol. 1D-myo-Inositol 3-phosphate + H2O <=> myo-Inositol + Orthophosphate (R01187, EC 3.1.3.25). Catalysed by myo-inositol-1(or 4)-monophosphatase: C0V70_00545, C0V70_03015.
Starch <=> D-Glucose 1-phosphate. Starch + Orthophosphate <=> Amylose + D-Glucose 1-phosphate (R02111, EC 2.4.1.1). Catalysed by glycogen phosphorylase: C0V70_05205; 4-alpha-glucanotransferase: malQ (C0V70_05210).
Succinate <=> Succinyl-CoA. ATP + Succinate + CoA <=> ADP + Orthophosphate + Succinyl-CoA (R00405, EC 6.2.1.5). Catalysed by succinyl-CoA synthetase alpha subunit: C0V70_07940; succinyl-CoA synthetase beta subunit: C0V70_07935.
Succinate <=> Fumarate. Quinone + Succinate <=> Hydroquinone + Fumarate (R02164, EC 1.3.5.1). Catalysed by succinate dehydrogenase flavoprotein subunit: sdhA (C0V70_02825), sdhA (C0V70_07850); succinate dehydrogenase iron-sulfur subunit: C0V70_02830, C0V70_07845; succinate dehydrogenase cytochrome b subunit: C0V70_02820, C0V70_07855.
Geranyl diphosphate <=> all-trans-Nonaprenyl diphosphate. Geranyl diphosphate + 7 Isopentenyl diphosphate <=> all-trans-Nonaprenyl diphosphate + 7 Diphosphate (R09250, EC 2.5.1.84). Catalysed by all-trans-nonaprenyl-diphosphate synthase: C0V70_09165.
Penicillin <=> 6-Aminopenicillanate. Penicillin + H2O <=> Carboxylate + 6-Aminopenicillanate (R02170, EC 3.5.1.11). Catalysed by penicillin G amidase: C0V70_10780.
Aminofructose 6-phosphate <=> Iminoerythrose 4-phosphate. Aminofructose 6-phosphate + D-Ribose 5-phosphate <=> Iminoerythrose 4-phosphate + Sedoheptulose 7-phosphate (R06590, EC 2.2.1.1). Catalysed by transketolase: C0V70_05665, C0V70_17780, C0V70_17785.
AMP <=> ADP. ATP + AMP <=> 2 ADP (R00127, EC 2.7.4.3). Catalysed by adenylate kinase: C0V70_18020.
IMP <=> 1-(5'-Phosphoribosyl)-5-formamido-4-imidazolecarboxamide. IMP + H2O <=> 1-(5'-Phosphoribosyl)-5-formamido-4-imidazolecarboxamide (R01127, EC 3.5.4.10). Catalysed by phosphoribosylaminoimidazolecarboxamide formyltransferase / IMP cyclohydrolase: C0V70_06880.
IMP <=> Xanthosine 5'-phosphate. IMP + NAD+ + H2O <=> Xanthosine 5'-phosphate + NADH + H+ (R01130, EC 1.1.1.205). Catalysed by IMP dehydrogenase: C0V70_06975, C0V70_11180.
Xanthosine 5'-phosphate <=> Xanthine. Xanthosine 5'-phosphate + Diphosphate <=> Xanthine + 5-Phospho-alpha-D-ribose 1-diphosphate (R02142, EC 2.4.2.8). Catalysed by hypoxanthine phosphoribosyltransferase: hpt (C0V70_03940).
Xanthosine 5'-phosphate <=> Xanthosine. Xanthosine 5'-phosphate + H2O <=> Xanthosine + Orthophosphate (R02719, EC 3.1.3.5). Catalysed by 5'/3'-nucleotidase: C0V70_10550; 5'-nucleotidase / UDP-sugar diphosphatase: C0V70_09730.
Xanthosine <=> Xanthine. Xanthosine + Orthophosphate <=> Xanthine + alpha-D-Ribose 1-phosphate (R02297, EC 2.4.2.1). Catalysed by purine-nucleoside phosphorylase: C0V70_03780.
L-Asparagine <=> L-Aspartate. L-Asparagine + H2O <=> L-Aspartate + Ammonia (R00485, EC 3.5.1.1). Catalysed by L-asparaginase: C0V70_11675.
L-Asparagine <=> L-Aspartate. ATP + L-Aspartate + L-Glutamine + H2O <=> AMP + Diphosphate + L-Asparagine + L-Glutamate (R00578, EC 6.3.5.4). Catalysed by asparagine synthase (glutamine-hydrolysing): C0V70_09095.
Ethanol <=> Acetaldehyde. Ethanol + NADP+ <=> Acetaldehyde + NADPH + H+ (R00746, EC 1.1.1.2). Catalysed by alcohol dehydrogenase (NADP+): C0V70_04830.
Ethanol <=> Acetaldehyde. Ethanol + NAD+ <=> Acetaldehyde + NADH + H+ (R00754, EC 1.1.1.1). Catalysed by S-(hydroxymethyl)glutathione dehydrogenase / alcohol dehydrogenase: C0V70_06320; alcohol dehydrogenase, propanol-preferring: C0V70_15475.
5-Phosphoribosylamine <=> 5-Phospho-alpha-D-ribose 1-diphosphate. 5-Phosphoribosylamine + Diphosphate + L-Glutamate <=> L-Glutamine + 5-Phospho-alpha-D-ribose 1-diphosphate + H2O (R01072, EC 2.4.2.14). Catalysed by amidophosphoribosyltransferase: purF (C0V70_06850).
L-Leucine <=> 4-Methyl-2-oxopentanoate. L-Leucine + H2O + NAD+ <=> 4-Methyl-2-oxopentanoate + Ammonia + NADH + H+ (R01088, EC 1.4.1.9). Catalysed by leucine dehydrogenase: C0V70_17195.
L-Leucine <=> 4-Methyl-2-oxopentanoate. L-Leucine + 2-Oxoglutarate <=> 4-Methyl-2-oxopentanoate + L-Glutamate (R01090, EC 2.6.1.42). Catalysed by branched-chain amino acid aminotransferase: C0V70_07055, C0V70_12190.
Butanoyl-CoA <=> Crotonoyl-CoA. Butanoyl-CoA + FAD <=> FADH2 + Crotonoyl-CoA (R01175, EC 1.3.8.7). Catalysed by acyl-CoA dehydrogenase: C0V70_18575.
Apo-[acyl-carrier protein] <=> Acyl-carrier protein. CoA + Apo-[acyl-carrier protein] <=> Adenosine 3',5'-bisphosphate + Acyl-carrier protein (R01625, EC 2.7.8.7). Catalysed by enterobactin synthetase component D / holo-[acyl-carrier protein] synthase: C0V70_13900.
(S)-3-Hydroxybutanoyl-CoA <=> Acetoacetyl-CoA. (S)-3-Hydroxybutanoyl-CoA + NAD+ <=> Acetoacetyl-CoA + NADH + H+ (R01975, EC 1.1.1.35). Catalysed by 3-hydroxyacyl-CoA dehydrogenase / enoyl-CoA hydratase / 3-hydroxybutyryl-CoA epimerase: C0V70_09645.
(S)-3-Hydroxybutanoyl-CoA <=> Crotonoyl-CoA. (S)-3-Hydroxybutanoyl-CoA <=> Crotonoyl-CoA + H2O (R03026, EC 4.2.1.150, 4.2.1.17). Catalysed by enoyl-CoA hydratase: C0V70_08125; short-chain-enoyl-CoA hydratase: C0V70_14670; 3-hydroxyacyl-CoA dehydrogenase / enoyl-CoA hydratase / 3-hydroxybutyryl-CoA epimerase: C0V70_09645.
(S)-2-Methylbutanoyl-CoA <=> 2-Methylbut-2-enoyl-CoA. (S)-2-Methylbutanoyl-CoA + Acceptor <=> 2-Methylbut-2-enoyl-CoA + Reduced acceptor (R03172, EC 1.3.8.7). Catalysed by acyl-CoA dehydrogenase: C0V70_18575.
5-Phosphoribosylamine <=> 5'-Phosphoribosylglycinamide. ATP + 5-Phosphoribosylamine + Glycine <=> ADP + Orthophosphate + 5'-Phosphoribosylglycinamide (R04144, EC 6.3.4.13). Catalysed by phosphoribosylamine---glycine ligase: C0V70_06860.
5'-Phosphoribosylglycinamide <=> 5'-Phosphoribosyl-N-formylglycinamide. 10-Formyltetrahydrofolate + 5'-Phosphoribosylglycinamide <=> Tetrahydrofolate + 5'-Phosphoribosyl-N-formylglycinamide (R04325, EC 2.1.2.2). Catalysed by phosphoribosylglycinamide formyltransferase 1: purN (C0V70_06865).
5'-Phosphoribosyl-N-formylglycinamide <=> 2-(Formamido)-N1-(5'-phosphoribosyl)acetamidine. ATP + 5'-Phosphoribosyl-N-formylglycinamide + L-Glutamine + H2O <=> ADP + Orthophosphate + 2-(Formamido)-N1-(5'-phosphoribosyl)acetamidine + L-Glutamate (R04463, EC 6.3.5.3). Catalysed by phosphoribosylformylglycinamidine synthase subunit PurQ / glutaminase: C0V70_06875; phosphoribosylformylglycinamidine synthase subunit PurSL: C0V70_06870.
2-(Formamido)-N1-(5'-phosphoribosyl)acetamidine <=> Aminoimidazole ribotide. ATP + 2-(Formamido)-N1-(5'-phosphoribosyl)acetamidine <=> ADP + Orthophosphate + Aminoimidazole ribotide (R04208, EC 6.3.3.1). Catalysed by phosphoribosylformylglycinamidine cyclo-ligase: C0V70_06885.
Aminoimidazole ribotide <=> 5-Carboxyamino-1-(5-phospho-D-ribosyl)imidazole. ATP + Aminoimidazole ribotide + HCO3- <=> ADP + Orthophosphate + 5-Carboxyamino-1-(5-phospho-D-ribosyl)imidazole (R07404, EC 6.3.4.18). Catalysed by 5-(carboxyamino)imidazole ribonucleotide synthase: C0V70_06845.
5-Carboxyamino-1-(5-phospho-D-ribosyl)imidazole <=> 1-(5-Phospho-D-ribosyl)-5-amino-4-imidazolecarboxylate (R07405, EC 5.4.99.18). Catalysed by 5-(carboxyamino)imidazole ribonucleotide mutase: purE (C0V70_06840).
1-(5-Phospho-D-ribosyl)-5-amino-4-imidazolecarboxylate <=> 1-(5'-Phosphoribosyl)-5-amino-4-(N-succinocarboxamide)-imidazole. ATP + 1-(5-Phospho-D-ribosyl)-5-amino-4-imidazolecarboxylate + L-Aspartate <=> ADP + Orthophosphate + 1-(5'-Phosphoribosyl)-5-amino-4-(N-succinocarboxamide)-imidazole (R04591, EC 6.3.2.6). Catalysed by phosphoribosylaminoimidazole-succinocarboxamide synthase: C0V70_06855.
1-(5'-Phosphoribosyl)-5-amino-4-(N-succinocarboxamide)-imidazole <=> 1-(5'-Phosphoribosyl)-5-amino-4-imidazolecarboxamide. 1-(5'-Phosphoribosyl)-5-amino-4-(N-succinocarboxamide)-imidazole <=> Fumarate + 1-(5'-Phosphoribosyl)-5-amino-4-imidazolecarboxamide (R04559, EC 4.3.2.2). Catalysed by adenylosuccinate lyase: C0V70_06895.
1-(5'-Phosphoribosyl)-5-amino-4-imidazolecarboxamide <=> 1-(5'-Phosphoribosyl)-5-formamido-4-imidazolecarboxamide. 10-Formyltetrahydrofolate + 1-(5'-Phosphoribosyl)-5-amino-4-imidazolecarboxamide <=> Tetrahydrofolate + 1-(5'-Phosphoribosyl)-5-formamido-4-imidazolecarboxamide (R04560, EC 2.1.2.3). Catalysed by phosphoribosylaminoimidazolecarboxamide formyltransferase / IMP cyclohydrolase: C0V70_06880.
(2S,3S)-3-Hydroxy-2-methylbutanoyl-CoA <=> 2-Methylacetoacetyl-CoA. (2S,3S)-3-Hydroxy-2-methylbutanoyl-CoA + NAD+ <=> 2-Methylacetoacetyl-CoA + NADH + H+ (R04203, EC 1.1.1.35). Catalysed by 3-hydroxyacyl-CoA dehydrogenase / enoyl-CoA hydratase / 3-hydroxybutyryl-CoA epimerase: C0V70_09645.
(2S,3S)-3-Hydroxy-2-methylbutanoyl-CoA <=> 2-Methylbut-2-enoyl-CoA. (2S,3S)-3-Hydroxy-2-methylbutanoyl-CoA <=> 2-Methylbut-2-enoyl-CoA + H2O (R04204, EC 4.2.1.17). Catalysed by enoyl-CoA hydratase: C0V70_08125; 3-hydroxyacyl-CoA dehydrogenase / enoyl-CoA hydratase / 3-hydroxybutyryl-CoA epimerase: C0V70_09645.
2-Octaprenyl-6-methoxy-1,4-benzoquinone <=> 2-Octaprenyl-3-methyl-6-methoxy-1,4-benzoquinone. 2-Octaprenyl-6-methoxy-1,4-benzoquinone + S-Adenosyl-L-methionine <=> 2-Octaprenyl-3-methyl-6-methoxy-1,4-benzoquinone + S-Adenosyl-L-homocysteine (R04990). Catalysed by demethylmenaquinone methyltransferase / 2-methoxy-6-polyprenyl-1,4-benzoquinol methylase: C0V70_09160.
UDP-glucose <=> D-Glucose 1-phosphate. UTP + D-Glucose 1-phosphate <=> Diphosphate + UDP-glucose (R00289, EC 2.7.7.9). Catalysed by UTP--glucose-1-phosphate uridylyltransferase: galU (C0V70_18715).
(S)-3-Methyl-2-oxopentanoic acid + Enzyme N6-(lipoyl)lysine <=> [Dihydrolipoyllysine-residue (2-methylpropanoyl)transferase] S-(2-methylbutanoyl)dihydrolipoyllysine + CO2 (R04225, EC 1.2.4.4). Catalysed by 2-oxoisovalerate dehydrogenase E1 component: C0V70_07370, C0V70_17180.
Enzyme N6-(dihydrolipoyl)lysine + NAD+ <=> Enzyme N6-(lipoyl)lysine + NADH + H+ (R07618, EC 1.8.1.4). Catalysed by dihydrolipoyl dehydrogenase: lpdA.

[Other genes on the map]
C0V70_02305: pyruvate, phosphate dikinase [K01006; EC 2.7.9.1]
C0V70_15255: hypothetical protein [K21162]
C0V70_01910: pyoverdine biosynthesis protein PvcA [K22952; EC 4.1.99.24]

[Modules complete in this genome]
C10-C20 isoprenoid biosynthesis, bacteria (M00364)
Aerobactin biosynthesis, lysine => aerobactin (M00918)
